One subsystem of 1380768.3 (emmamglass/PATHGENN), a genome-scale metabolic model of Campylobacter jejuni subsp. jejuni 00-2538: 5 reactions and 5 genes.
The model file names no subsystems; reactions are grouped by the subsystem or pathway that their identifiers have in BiGG, VMH, KEGG or MetaCyc, so a group may be only a fragment of its pathway.
The model names genes by KEGG entries, such as mmd:GYY_08350. These are probably homologs, not this organism's own genes.

- CO2 + 3 H+ + Reducedferredoxin ⇌ CO + H2O + Oxidizedferredoxin in the cytosol. carbon-monoxide,water:ferredoxin oxidoreductase (EC 1.2.7.4), encoded by mmd:GYY_08350.
- H4MPT + L-Serine ⇌ 5,10-Methylenetetrahydromethanopterin + H2O + Glycine in the cytosol. 5,10-methylenetetrahydromethanopterin:glycine hydroxymethyltransferase (EC 2.1.2.-, 2.1.2.1), encoded by cje:Cj0402.
- Glycerone-phosphate + Glyceraldehyde3-phosphate ⇌ D-fructose-1,6-bisphosphate in the cytosol. Fructose-Bisphosphate Aldolase, Putative (EC 4.1.2.13), encoded by cje:Cj0597.
- H2O + D-fructose-1,6-bisphosphate ⇌ Phosphate + D-fructose-6-phosphate in the cytosol. Fructose-1,6-Bisphosphatase, Putative / D-Fructose-1,6-Bisphosphate 1-Phosphohydrolase, Putative / Fbpase, Putative (EC 3.1.3.11), encoded by cji:CJSA_0795.
- NADP + Formate → NADPH + CO2 in the cytosol. Formate dehydrogenase (NADP+) (EC 1.17.1.10, 1.2.1.43), encoded by des:DSOUD_3426.

Subsystem: Methane metabolism